One subsystem of Gut microbiome atlas model msp_0952, a genome-scale metabolic model of Agathobaculum desmolans (metagenomic species pangenome msp_0952): 4 reactions.
The model file names no subsystems; reactions are grouped by the subsystem or pathway that their identifiers have in BiGG, VMH, KEGG or MetaCyc, so a group may be only a fragment of its pathway.

- H2O + 5-Amino-6--5-phosphoribitylaminouracil → Phosphate + H+ + 4--1-D-Ribitylamino-5-aminouracil in the cytosol. pyrimidine phosphatase (EC 3.1.3.-), no gene assigned.
- ATP + FMN → PPi + FAD in the cytosol. ATP:FMN adenylyltransferase (EC 2.7.7.2), no gene assigned.
- H2O + FMN → Phosphate + H+ + Riboflavin in the cytosol. Riboflavin-5-phosphate phosphohydrolase (acid optimum) (EC 3.1.3.2), no gene assigned.
- ATP + Riboflavin → ADP + FMN in the cytosol. ATP:riboflavin 5'-phosphotransferase (EC 2.7.1.26), no gene assigned.

Subsystem: Riboflavin metabolism